One subsystem of Path2Models BMID000000142754, a genome-scale metabolic model of Mycobacterium sp. MOTT36Y: 1 reaction and 1 gene.
The model assigns no subsystems; reactions are grouped by the KEGG pathway of their KEGG reaction, so a group may be only a fragment of its pathway. Arrows are two-way because the pipeline did not curate directions.

1. R07940, EC 2.3.1.5
   1,7-dimethylxanthine <-> 5-acetamido-6-formamido-3-methyluracil  (intracellular)
   Genes: W7S_02460
   KEGG R07940

Subsystem: Caffeine metabolism